Pathway: Microbial metabolism in diverse environments - Rhizobiales bacterium NRL2 (part 2 of 3)
KEGG pathway rbm01120
Organism: Rhizobiales bacterium NRL2 (Prokaryotes > Bacteria > Alphaproteobacteria > unclassified Rhizobiales)
Derived from the reference map by orthology, which does not show that the pathway is active here.

Further reactions
- (S)-3-Hydroxybutanoyl-CoA <=> Acetoacetyl-CoA. (S)-3-Hydroxybutanoyl-CoA + NAD+ <=> Acetoacetyl-CoA + NADH + H+ (R01975, EC 1.1.1.35). Catalysed by 3-hydroxyacyl-CoA dehydrogenase / enoyl-CoA hydratase / 3-hydroxybutyryl-CoA epimerase: TEF_13440; 3-hydroxyacyl-CoA dehydrogenase: TEF_00980, TEF_07130, TEF_20665.
- 2-Hydroxy-2,4-pentadienoate <=> 4-Hydroxy-2-oxopentanoate. 2-Hydroxy-2,4-pentadienoate + H2O <=> 4-Hydroxy-2-oxopentanoate (R02601, EC 4.2.1.80). Catalysed by 2-keto-4-pentenoate hydratase: TEF_21410, TEF_21650.
- Oxaloacetate + Acetyl-CoA <=> Citrate. Citrate + CoA <=> Acetyl-CoA + H2O + Oxaloacetate (R00351, EC 2.3.3.1). Catalysed by citrate synthase: TEF_11050, TEF_17900.
- Isocitrate <=> Oxalosuccinate. Isocitrate + NADP+ <=> Oxalosuccinate + NADPH + H+ (R01899, EC 1.1.1.42). Catalysed by isocitrate dehydrogenase: TEF_03485.
- Oxalosuccinate <=> 2-Oxoglutarate. Oxalosuccinate <=> 2-Oxoglutarate + CO2 (R00268, EC 1.1.1.42). Catalysed by isocitrate dehydrogenase: TEF_03485.
- 2-Oxoglutarate <=> L-Glutamate. L-Glutamate + NADP+ + H2O <=> 2-Oxoglutarate + Ammonia + NADPH + H+ (R00248, EC 1.4.1.13). Catalysed by glutamate synthase (NADPH) large chain: TEF_05020; glutamate synthase (NADPH) small chain: gltD (TEF_05025).
- 5-Oxopentanoate <=> Glutarate. 5-Oxopentanoate + NAD+ + H2O <=> Glutarate + NADH + H+ (R02401, EC 1.2.1.20). Catalysed by succinate-semialdehyde dehydrogenase / glutarate-semialdehyde dehydrogenase: gabD (TEF_07030), gabD (TEF_15495).
- Glutaryl-CoA <=> Crotonoyl-CoA. Glutaryl-CoA + Electron-transferring flavoprotein <=> Crotonoyl-CoA + Reduced electron-transferring flavoprotein + CO2 (R02488, EC 1.3.8.6). Catalysed by glutaryl-CoA dehydrogenase: TEF_05090.
- trans-Cinnamate <=> cis-3-(3-Carboxyethenyl)-3,5-cyclohexadiene-1,2-diol. trans-Cinnamate + Oxygen + NADH + H+ <=> cis-3-(3-Carboxyethenyl)-3,5-cyclohexadiene-1,2-diol + NAD+ (R06783, EC 1.14.12.19). Catalysed by 3-phenylpropionate/trans-cinnamate dioxygenase ferredoxin reductase component: TEF_10365.
- trans-3-Hydroxycinnamate <=> trans-2,3-Dihydroxycinnamate. trans-3-Hydroxycinnamate + Oxygen + NADH + H+ <=> trans-2,3-Dihydroxycinnamate + H2O + NAD+ (R06787, EC 1.14.13.127). Catalysed by 3-(3-hydroxy-phenyl)propionate hydroxylase: TEF_20555.
- Acetate <=> Acetyl-CoA. ATP + Acetate + CoA <=> AMP + Diphosphate + Acetyl-CoA (R00235, EC 6.2.1.1). Catalysed by acetyl-CoA synthetase: TEF_01320, TEF_01590, TEF_09515.
- Formate + Tetrahydrofolate <=> 10-Formyltetrahydrofolate. Tetrahydrofolate + Formate + ATP <=> ADP + Orthophosphate + 10-Formyltetrahydrofolate (R00943, EC 6.3.4.3). Catalysed by formate--tetrahydrofolate ligase: TEF_17830.
- 10-Formyltetrahydrofolate <=> 5,10-Methenyltetrahydrofolate. 5,10-Methenyltetrahydrofolate + H2O <=> 10-Formyltetrahydrofolate + H+ (R01655, EC 3.5.4.9). Catalysed by methylenetetrahydrofolate dehydrogenase (NADP+) / methenyltetrahydrofolate cyclohydrolase: TEF_10810.
- 5,10-Methenyltetrahydrofolate <=> 5,10-Methylenetetrahydrofolate. 5,10-Methylenetetrahydrofolate + NADP+ <=> 5,10-Methenyltetrahydrofolate + NADPH (R01220, EC 1.5.1.5). Catalysed by methylenetetrahydrofolate dehydrogenase (NADP+) / methenyltetrahydrofolate cyclohydrolase: TEF_10810.
- 5,10-Methylenetetrahydrofolate <=> 5-Methyltetrahydrofolate. 5-Methyltetrahydrofolate + NAD+ <=> 5,10-Methylenetetrahydrofolate + NADH + H+ (R07168, EC 1.5.1.54). Catalysed by methylenetetrahydrofolate reductase (NADH): TEF_13865, TEF_20170.
- Naphthalene <=> cis-1,2-Dihydronaphthalene-1,2-diol. Naphthalene + Oxygen + NADH + H+ <=> cis-1,2-Dihydronaphthalene-1,2-diol + NAD+ (R02968, EC 1.14.12.12). Catalysed by naphthalene 1,2-dioxygenase ferredoxin reductase component: TEF_01260.
- Maleic acid <=> Fumarate (R01087, EC 5.2.1.1). Catalysed by maleate isomerase: TEF_13085.
- (2R)-3-Sulfolactate <=> 3-Sulfopyruvate. (2R)-3-Sulfolactate + NAD+ <=> 3-Sulfopyruvate + NADH + H+ (R07136, EC 1.1.1.37). Catalysed by malate dehydrogenase: TEF_19555.
- D-Galactonate <=> 2-Dehydro-3-deoxy-D-galactonate. D-Galactonate <=> 2-Dehydro-3-deoxy-D-galactonate + H2O (R03033, EC 4.2.1.6). Catalysed by galactonate dehydratase: TEF_06640.
- Trimethylamine <=> 2-(Methylthio)ethanesulfonate. Trimethylamine + Coenzyme M <=> 2-(Methylthio)ethanesulfonate + Dimethylamine (R09124, EC 2.1.1.250). Catalysed by trimethylamine---corrinoid protein Co-methyltransferase: TEF_07380, TEF_20150.
- 3-Oxopropanoate <=> Acetyl-CoA. 3-Oxopropanoate + CoA + NAD+ <=> Acetyl-CoA + CO2 + NADH + H+ (R00705, EC 1.2.1.18, 1.2.1.27). Catalysed by malonate-semialdehyde dehydrogenase (acetylating) / methylmalonate-semialdehyde dehydrogenase: TEF_20465.
- 3-Oxopropanoate <=> Acetyl-CoA. 3-Oxopropanoate + CoA + NADP+ <=> Acetyl-CoA + CO2 + NADPH + H+ (R00706, EC 1.2.1.18). Catalysed by malonate-semialdehyde dehydrogenase (acetylating) / methylmalonate-semialdehyde dehydrogenase: TEF_20465.
- Oxaloacetate <=> Phosphoenolpyruvate. ATP + Oxaloacetate <=> ADP + Phosphoenolpyruvate + CO2 (R00341, EC 4.1.1.49). Catalysed by phosphoenolpyruvate carboxykinase (ATP): TEF_04300.
- 2-Oxo-2,3-dihydrofuran-5-acetate <=> 3-Oxoadipate. 2-Oxo-2,3-dihydrofuran-5-acetate + H2O <=> 3-Oxoadipate (R02991, EC 3.1.1.24). Catalysed by 3-oxoadipate enol-lactonase: TEF_02155, TEF_08640, TEF_11595.
- Ectoine <=> N(alpha)-Acetyl-L-2,4-diaminobutyrate. Ectoine + H2O <=> N(alpha)-Acetyl-L-2,4-diaminobutyrate (R09800, EC 3.5.4.44). Catalysed by ectoine hydrolase: TEF_15100.
- Phthalate <=> cis-4,5-Dihydroxycyclohexa-1(6),2-diene-1,2-dicarboxylate. Phthalate + Oxygen + NADH + H+ <=> cis-4,5-Dihydroxycyclohexa-1(6),2-diene-1,2-dicarboxylate + NAD+ (R03630, EC 1.14.12.7). Catalysed by phthalate 4,5-dioxygenase: TEF_13150.
- Thiosulfate <=> Sulfate. Thiosulfate + 5 H2O + 8 Ferricytochrome c <=> 2 Sulfate + 8 Ferrocytochrome c + 10 H+ (R10151). Catalysed by L-cysteine S-thiosulfotransferase: TEF_15065; L-cysteine S-thiosulfotransferase: TEF_19825; sulfur-oxidizing protein SoxY: TEF_19820; sulfur-oxidizing protein SoxZ: TEF_19815.
- Salicylate <=> 2,5-Dihydroxybenzoate. Salicylate + NADH + Oxygen + H+ <=> 2,5-Dihydroxybenzoate + NAD+ + H2O (R07709, EC 1.14.13.172). Catalysed by naphthalene 1,2-dioxygenase ferredoxin reductase component: TEF_01260.
- Salicylate <=> 2,5-Dihydroxybenzoate. Salicylate + NADPH + Oxygen + H+ <=> 2,5-Dihydroxybenzoate + NADP+ + H2O (R07710, EC 1.14.13.172). Catalysed by naphthalene 1,2-dioxygenase ferredoxin reductase component: TEF_01260.
- Hydrogen sulfide <=> Sulfur. Hydrogen sulfide + 2 Ferricytochrome c <=> Sulfur + 2 Ferrocytochrome c + 2 H+ (R09499, EC 1.8.2.3). Catalysed by sulfide dehydrogenase [flavocytochrome c] flavoprotein chain: TEF_09470; cytochrome subunit of sulfide dehydrogenase: TEF_09475.
- (Z)-But-2-ene-1,2,3-tricarboxylate <=> (2S,3R)-3-Hydroxybutane-1,2,3-tricarboxylate. (2S,3R)-3-Hydroxybutane-1,2,3-tricarboxylate <=> (Z)-But-2-ene-1,2,3-tricarboxylate + H2O (R04425, EC 4.2.1.99). Catalysed by aconitate hydratase A / 2-methylisocitrate dehydratase: TEF_08935.
- Acetaldehyde <=> Acetate. Acetaldehyde + NAD+ + H2O <=> Acetate + NADH + H+ (R00710, EC 1.2.1.3). Catalysed by aldehyde dehydrogenase (NAD+): TEF_07425.
- Acetate <=> Acetyl-CoA. ATP + Acetate + CoA <=> ADP + Acetyl-CoA + Orthophosphate (R00229, EC 6.2.1.13). Catalysed by acetate---CoA ligase (ADP-forming): TEF_08140, TEF_20790.
- Glycolate <=> Glyoxylate. Glycolate + NADP+ <=> Glyoxylate + NADPH + H+ (R00465, EC 1.1.1.79). Catalysed by glyoxylate/hydroxypyruvate reductase: TEF_04765.
- Glycolate <=> Glyoxylate. Glycolate + Oxygen <=> Glyoxylate + Hydrogen peroxide (R00475, EC 1.1.3.15). Catalysed by glycolate dehydrogenase FAD-binding subunit: TEF_19400; glycolate dehydrogenase iron-sulfur subunit: TEF_19395.
- Glycolate <=> Glyoxylate. Glycolate + Acceptor <=> Glyoxylate + Reduced acceptor (R00476, EC 1.1.99.14). Catalysed by glycolate dehydrogenase FAD-binding subunit: TEF_19400; glycolate dehydrogenase iron-sulfur subunit: TEF_19395.
- Glycolate <=> Glyoxylate. Glycolate + NAD+ <=> Glyoxylate + NADH + H+ (R00717, EC 1.1.1.26). Catalysed by glyoxylate reductase: TEF_02065.
- Fumarate + Acetoacetate <=> 4-Fumarylacetoacetate. Acetoacetate + Fumarate <=> 4-Fumarylacetoacetate + H2O (R01364, EC 3.7.1.2). Catalysed by fumarylacetoacetate (FAA) hydrolase: TEF_08335.
- Pyruvate <=> Phosphoenolpyruvate. ATP + Pyruvate <=> ADP + Phosphoenolpyruvate (R00200, EC 2.7.1.40). Catalysed by pyruvate kinase: TEF_18150.
- Phosphoenolpyruvate <=> Enolpyruvoyl-2-diphospho-5'-guanosine. Phosphoenolpyruvate + GTP <=> Enolpyruvoyl-2-diphospho-5'-guanosine + Diphosphate (R12646, EC 2.7.7.105). Catalysed by 2-phospho-L-lactate/phosphoenolpyruvate guanylyltransferase: TEF_20095.
- Enolpyruvoyl-2-diphospho-5'-guanosine + 7,8-Didemethyl-8-hydroxy-5-deazariboflavin <=> Dehydro coenzyme F420-0. Enolpyruvoyl-2-diphospho-5'-guanosine + 7,8-Didemethyl-8-hydroxy-5-deazariboflavin <=> GMP + Dehydro coenzyme F420-0 (R12648, EC 2.7.8.28). Catalysed by LPPG:FO 2-phospho-L-lactate transferase: TEF_10860.
- Pyruvate <=> Acetyl-CoA. Pyruvate + CoA + NAD+ <=> Acetyl-CoA + CO2 + NADH + H+ (R00209, EC 1.2.1.104). Catalysed by pyruvate dehydrogenase E1 component subunit alpha: TEF_09650, TEF_13455; pyruvate dehydrogenase E1 component subunit beta: TEF_09655, TEF_13460; pyruvate dehydrogenase E1 component: TEF_09080; dihydrolipoyl dehydrogenase: TEF_09665, TEF_19580; pyruvate dehydrogenase E2 component (dihydrolipoyllysine-residue acetyltransferase): TEF_09660, TEF_13465.
- Pyruvate + Succinate semialdehyde <=> 2,4-Dihydroxyhept-2-enedioate. Succinate semialdehyde + Pyruvate <=> 2,4-Dihydroxyhept-2-enedioate (R01647, EC 4.1.2.52). Catalysed by 4-hydroxy-2-oxoheptanedioate aldolase: TEF_08300.
- Succinate semialdehyde <=> Succinate. Succinate semialdehyde + NAD+ + H2O <=> Succinate + NADH + H+ (R00713, EC 1.2.1.16). Catalysed by succinate-semialdehyde dehydrogenase / glutarate-semialdehyde dehydrogenase: gabD.
- Succinate semialdehyde <=> Succinate. Succinate semialdehyde + NADP+ + H2O <=> Succinate + NADPH + H+ (R00714, EC 1.2.1.16, 1.2.1.79). Catalysed by succinate-semialdehyde dehydrogenase / glutarate-semialdehyde dehydrogenase: gabD.
- (S)-3-Hydroxybutanoyl-CoA <=> Acetoacetyl-CoA. (S)-3-Hydroxybutanoyl-CoA + NADP+ <=> Acetoacetyl-CoA + NADPH + H+ (R01976, EC 1.1.1.157). Catalysed by 3-hydroxybutyryl-CoA dehydrogenase: TEF_17435.
- L-Glutamate <=> L-Glutamine. 2 L-Glutamate + 2 Oxidized ferredoxin <=> L-Glutamine + 2-Oxoglutarate + 2 Reduced ferredoxin + 2 H+ (R00021, EC 1.4.7.1). Catalysed by glutamate synthase (ferredoxin): TEF_05020.
- L-Glutamate <=> L-Glutamine. 2 L-Glutamate + NADP+ <=> L-Glutamine + 2-Oxoglutarate + NADPH + H+ (R00114, EC 1.4.1.13). Catalysed by glutamate synthase (NADPH) large chain: TEF_05020; glutamate synthase (NADPH) small chain: gltD.
- L-Glutamate <=> 2-Oxoglutarate. L-Glutamate + NAD+ + H2O <=> 2-Oxoglutarate + Ammonia + NADH + H+ (R00243, EC 1.4.1.2). Catalysed by glutamate dehydrogenase: TEF_01715.
- 2-Oxoglutarate <=> Succinyl-CoA. 2-Oxoglutarate + CoA + NAD+ <=> Succinyl-CoA + CO2 + NADH + H+ (R08549, EC 1.2.1.105). Catalysed by 2-oxoglutarate dehydrogenase E1 component: TEF_19570; dihydrolipoyl dehydrogenase: TEF_09665, TEF_19580; 2-oxoglutarate dehydrogenase E2 component (dihydrolipoamide succinyltransferase): TEF_19575.
- 4-Aminobutanoate <=> Succinate semialdehyde. 4-Aminobutanoate + Pyruvate <=> Succinate semialdehyde + L-Alanine (R10178, EC 2.6.1.96). Catalysed by 4-aminobutyrate---pyruvate transaminase: TEF_07805.
- L-Glutamate <=> L-Glutamyl-tRNA(Glu). tRNA(Glu) + L-Glutamate + ATP <=> L-Glutamyl-tRNA(Glu) + Diphosphate + AMP (R05578, EC 6.1.1.17). Catalysed by glutamyl-tRNA synthetase: TEF_11055, TEF_11200.
- (S)-4-Amino-5-oxopentanoate <=> 5-Aminolevulinate. 5-Aminolevulinate <=> (S)-4-Amino-5-oxopentanoate (R02272, EC 5.4.3.8). Catalysed by glutamate-1-semialdehyde 2,1-aminomutase: TEF_13515.
- 5-Aminolevulinate <=> Porphobilinogen. 2 5-Aminolevulinate <=> Porphobilinogen + 2 H2O (R00036, EC 4.2.1.24). Catalysed by porphobilinogen synthase: TEF_11230.
- Porphobilinogen <=> Hydroxymethylbilane. 4 Porphobilinogen + H2O <=> Hydroxymethylbilane + 4 Ammonia (R00084, EC 2.5.1.61). Catalysed by hydroxymethylbilane synthase: TEF_10075.
- Hydroxymethylbilane <=> Uroporphyrinogen III. Hydroxymethylbilane <=> Uroporphyrinogen III + H2O (R03165, EC 4.2.1.75). Catalysed by uroporphyrinogen-III synthase: TEF_10080.
- Uroporphyrinogen III <=> Precorrin 2. 2 S-Adenosyl-L-methionine + Uroporphyrinogen III <=> 2 S-Adenosyl-L-homocysteine + Precorrin 2 (R03194, EC 2.1.1.107). Catalysed by uroporphyrin-III C-methyltransferase / precorrin-2 dehydrogenase / sirohydrochlorin ferrochelatase: TEF_19240; uroporphyrin-III C-methyltransferase: TEF_19180.
- Precorrin 2 <=> Sirohydrochlorin. Precorrin 2 + NAD+ <=> Sirohydrochlorin + NADH + H+ (R03947, EC 1.3.1.76). Catalysed by uroporphyrin-III C-methyltransferase / precorrin-2 dehydrogenase / sirohydrochlorin ferrochelatase: TEF_19240.
- 3-Phospho-D-glycerate <=> 3-Phosphonooxypyruvate. 3-Phospho-D-glycerate + NAD+ <=> 3-Phosphonooxypyruvate + NADH + H+ (R01513, EC 1.1.1.95). Catalysed by D-3-phosphoglycerate dehydrogenase / 2-oxoglutarate reductase: TEF_01460, TEF_10340.
- D-Fructose 6-phosphate <=> D-Erythrose 4-phosphate. D-Fructose 6-phosphate + Orthophosphate <=> Acetyl phosphate + D-Erythrose 4-phosphate + H2O (R00761, EC 4.1.2.22). Catalysed by xylulose-5-phosphate/fructose-6-phosphate phosphoketolase: TEF_02870.
- D-Ribose 5-phosphate <=> 5-Phospho-alpha-D-ribose 1-diphosphate. ATP + D-Ribose 5-phosphate <=> AMP + 5-Phospho-alpha-D-ribose 1-diphosphate (R01049, EC 2.7.6.1). Catalysed by ribose-phosphate pyrophosphokinase: TEF_02875, TEF_06830.
- D-Lysine <=> 6-Amino-2-oxohexanoate. D-Lysine + 2-Oxo acid <=> 6-Amino-2-oxohexanoate + D-Amino acid (R02851, EC 2.6.1.21). Catalysed by D-alanine transaminase: TEF_07570.
- L-Serine <=> O-Acetyl-L-serine. L-Serine + Acetyl-CoA <=> O-Acetyl-L-serine + CoA (R00586, EC 2.3.1.30). Catalysed by serine O-acetyltransferase: TEF_11570.
- Hydrogen sulfide + O-Acetyl-L-serine <=> Acetate + L-Cysteine. O-Acetyl-L-serine + Hydrogen sulfide <=> L-Cysteine + Acetate (R00897, EC 2.5.1.47). Catalysed by cysteine synthase: TEF_20260, TEF_21660.
- L-Serine <=> 5,10-Methylenetetrahydromethanopterin. L-Serine + 5,6,7,8-Tetrahydromethanopterin <=> 5,10-Methylenetetrahydromethanopterin + Glycine + H2O (R09099, EC 2.1.2.1). Catalysed by glycine hydroxymethyltransferase: glyA.
- 2-Phospho-D-glycerate <=> 3-Phospho-D-glycerate (R01518, EC 5.4.2.12). Catalysed by 2,3-bisphosphoglycerate-independent phosphoglycerate mutase: TEF_03405.
- alpha-D-Glucose 6-phosphate <=> beta-D-Fructose 6-phosphate (R02740, EC 5.3.1.9). Catalysed by glucose-6-phosphate isomerase: TEF_13685.
- Homogentisate <=> 4-Maleylacetoacetate. Homogentisate + Oxygen <=> 4-Maleylacetoacetate (R02519, EC 1.13.11.5). Catalysed by homogentisate 1,2-dioxygenase: TEF_08330.
- 4-Maleylacetoacetate <=> 4-Fumarylacetoacetate (R03181, EC 5.2.1.2). Catalysed by maleylacetoacetate isomerase: TEF_08180.
- 2,5-Dihydroxybenzoate <=> Maleylpyruvate. 2,5-Dihydroxybenzoate + Oxygen <=> Maleylpyruvate (R02656, EC 1.13.11.4). Catalysed by gentisate 1,2-dioxygenase: TEF_20875.
- 4-Hydroxybenzoate <=> Phenol. 4-Hydroxybenzoate <=> Phenol + CO2 (R01238, EC 4.1.1.61). Catalysed by flavin prenyltransferase: TEF_02325.
- 3,4-Dihydroxybenzoate <=> 3-Carboxy-cis,cis-muconate. 3,4-Dihydroxybenzoate + Oxygen <=> 3-Carboxy-cis,cis-muconate (R01631, EC 1.13.11.3). Catalysed by protocatechuate 3,4-dioxygenase, alpha subunit: TEF_14730; protocatechuate 3,4-dioxygenase, beta subunit: TEF_14725.
- Formate <=> CO2. Formate + NAD+ <=> H+ + CO2 + NADH (R00519, EC 1.17.1.9). Catalysed by formate dehydrogenase major subunit: TEF_17835; formate dehydrogenase beta subunit: TEF_17845.
- Benzoyl-CoA <=> 2,3-Epoxy-2,3-dihydrobenzoyl-CoA. Benzoyl-CoA + NADPH + H+ + Oxygen <=> 2,3-Epoxy-2,3-dihydrobenzoyl-CoA + NADP+ + H2O (R09555, EC 1.14.13.208). Catalysed by benzoyl-CoA 2,3-epoxidase subunit B: TEF_07960.
- 4-Hydroxybenzoate <=> 4-Hydroxybenzoyl-CoA. 4-Hydroxybenzoyl-CoA + H2O <=> 4-Hydroxybenzoate + CoA (R01301, EC 3.1.2.23). Catalysed by 4-hydroxybenzoyl-CoA thioesterase: TEF_11260.
- Benzoate <=> Benzoyl-CoA. ATP + Benzoate + CoA <=> AMP + Diphosphate + Benzoyl-CoA (R01422, EC 6.2.1.25). Catalysed by benzoate-CoA ligase: TEF_07985.
- 3-Hydroxybenzoate <=> 2,5-Dihydroxybenzoate. 3-Hydroxybenzoate + Oxygen + NADH + H+ <=> 2,5-Dihydroxybenzoate + NAD+ + H2O (R02589, EC 1.14.13.24). Catalysed by 3-hydroxybenzoate 6-monooxygenase: TEF_07880.
- 6-Hydroxynicotinate <=> 6-Oxo-1,4,5,6-tetrahydronicotinate. 6-Hydroxynicotinate + Reduced ferredoxin <=> 6-Oxo-1,4,5,6-tetrahydronicotinate + Oxidized ferredoxin (R03164, EC 1.3.7.1). Catalysed by 6-hydroxynicotinate reductase: TEF_05290.
- S-(Hydroxymethyl)glutathione <=> S-Formylglutathione. S-(Hydroxymethyl)glutathione + NAD+ <=> S-Formylglutathione + NADH + H+ (R06983, EC 1.1.1.284). Catalysed by S-(hydroxymethyl)glutathione dehydrogenase / alcohol dehydrogenase: TEF_01790, TEF_06635.
- N-Methyl-L-glutamate <=> Formaldehyde. N-Methyl-L-glutamate + Acceptor + H2O <=> L-Glutamate + Formaldehyde + Reduced acceptor (R00609, EC 1.5.99.5). Catalysed by methylglutamate dehydrogenase subunit A: TEF_17865; methylglutamate dehydrogenase subunit B: TEF_17860; methylglutamate dehydrogenase subunit C: TEF_17855; methylglutamate dehydrogenase subunit D: TEF_17850.
- L-Aspartate 4-semialdehyde <=> (2S,4S)-4-Hydroxy-2,3,4,5-tetrahydrodipicolinate. L-Aspartate 4-semialdehyde + Pyruvate <=> (2S,4S)-4-Hydroxy-2,3,4,5-tetrahydrodipicolinate + H2O (R10147, EC 4.3.3.7). Catalysed by 4-hydroxy-tetrahydrodipicolinate synthase: TEF_00885, TEF_06220.
- Ectoine <=> 5-Hydroxyectoine. Ectoine + 2-Oxoglutarate + Oxygen <=> 5-Hydroxyectoine + Succinate + CO2 (R08050, EC 1.14.11.55). Catalysed by ectoine hydroxylase: TEF_18675.
- 5-Hydroxyectoine <=> (2S,3S)-2-Acetamido-3-hydroxy-4-aminobutyrate. 5-Hydroxyectoine + H2O <=> (2S,3S)-2-Acetamido-3-hydroxy-4-aminobutyrate (R13638, EC 3.5.4.44). Catalysed by ectoine hydrolase: TEF_15100.
- Pimeloyl-CoA <=> 6-Carboxyhex-2-enoyl-CoA. Pimeloyl-CoA + NAD+ <=> 6-Carboxyhex-2-enoyl-CoA + NADH + H+ (R05311, EC 1.3.1.62). Catalysed by pimeloyl-CoA dehydrogenase small subunit: TEF_16890.
- 3-Hydroxypimeloyl-CoA <=> 3-Oxopimeloyl-CoA. 3-Hydroxypimeloyl-CoA + NAD+ <=> 3-Oxopimeloyl-CoA + NADH + H+ (R05305, EC 1.1.1.35). Catalysed by 3-hydroxyacyl-CoA dehydrogenase / enoyl-CoA hydratase / 3-hydroxybutyryl-CoA epimerase: TEF_13440; 3-hydroxyacyl-CoA dehydrogenase: TEF_00980, TEF_07130, TEF_20665.
- 3-Oxopimeloyl-CoA <=> Glutaryl-CoA. 3-Oxopimeloyl-CoA + CoA <=> Glutaryl-CoA + Acetyl-CoA (R05586, EC 2.3.1.16). Catalysed by acetyl-CoA acyltransferase: TEF_05470, TEF_08495, TEF_00975.
- Urea <=> HCO3- + Ammonia. Urea + 2 H2O <=> HCO3- + 2 Ammonia (R13420, EC 3.5.1.5). Catalysed by urease subunit alpha: TEF_15170; urease subunit beta: TEF_15175; urease subunit gamma: TEF_15180.
- Ammonia <=> L-Glutamine. ATP + L-Glutamate + Ammonia <=> ADP + Orthophosphate + L-Glutamine (R00253, EC 6.3.1.2). Catalysed by glutamine synthetase: TEF_12270, TEF_17815.
- Acrylic acid <=> Propenoyl-CoA. Acetyl-CoA + Acrylic acid <=> Acetate + Propenoyl-CoA (R05509, EC 2.8.3.12). Catalysed by glutaconate CoA-transferase, subunit A: TEF_16420; glutaconate CoA-transferase, subunit B: TEF_16415.
- Acrylic acid <=> Acrylamide. Acrylic acid + Ammonia <=> Acrylamide + H2O (R05551, EC 3.5.1.4). Catalysed by amidase: TEF_01085, TEF_04835, TEF_08860, TEF_14840, TEF_17120, TEF_17480, TEF_17530.
- Acrylamide <=> Acrylonitrile. Acrylamide <=> Acrylonitrile + H2O (R05379, EC 4.2.1.84). Catalysed by nitrile hydratase subunit alpha: TEF_07505; nitrile hydratase subunit beta: TEF_07500.
- 3'-Phosphoadenylyl sulfate <=> Adenylyl sulfate. 3'-Phosphoadenylyl sulfate + H2O <=> Adenylyl sulfate + Orthophosphate (R00508, EC 3.1.3.7). Catalysed by 3'(2'), 5'-bisphosphate nucleotidase: TEF_17405.
- Sulfite <=> Sulfate. Sulfite + Quinone + H2O <=> Sulfate + Hydroquinone (R11487, EC 1.8.5.6). Catalysed by sulfite dehydrogenase (quinone) subunit SoeA: TEF_05315; sulfite dehydrogenase (quinone) subunit SoeB: TEF_05310; sulfite dehydrogenase (quinone) subunit SoeC: TEF_05305.
- O-Succinyl-L-homoserine + Hydrogen sulfide <=> L-Homocysteine + Succinate (R01288, EC 2.5.1.48, 2.5.1.-). Catalysed by cystathionine gamma-synthase: TEF_06360; O-succinylhomoserine sulfhydrylase: TEF_19270.
- 3-Oxoadipate <=> 2-Maleylacetate. 3-Oxoadipate + NAD+ <=> 2-Maleylacetate + NADH + H+ (R02988, EC 1.3.1.32). Catalysed by maleylacetate reductase: TEF_07655, TEF_13935.
- 3-Oxoadipate <=> 2-Maleylacetate. 3-Oxoadipate + NADP+ <=> 2-Maleylacetate + NADPH + H+ (R02989, EC 1.3.1.32). Catalysed by maleylacetate reductase: TEF_07655, TEF_13935.
- Anthranilate <=> Anthraniloyl-CoA. ATP + Anthranilate + CoA <=> AMP + Diphosphate + Anthraniloyl-CoA (R00982, EC 6.2.1.32). Catalysed by 2-aminobenzoate-CoA ligase: TEF_20615.
- Anthraniloyl-CoA <=> 2-Amino-5-oxocyclohex-1-enecarbonyl-CoA. Anthraniloyl-CoA + Oxygen + 2 NADH + 2 H+ <=> 2-Amino-5-oxocyclohex-1-enecarbonyl-CoA + H2O + 2 NAD+ (R03998, EC 1.14.13.40). Catalysed by anthraniloyl-CoA monooxygenase: TEF_16560.
- Anthraniloyl-CoA <=> 2-Amino-5-oxocyclohex-1-enecarbonyl-CoA. Anthraniloyl-CoA + Oxygen + 2 NADPH + 2 H+ <=> 2-Amino-5-oxocyclohex-1-enecarbonyl-CoA + H2O + 2 NADP+ (R03999, EC 1.14.13.40). Catalysed by anthraniloyl-CoA monooxygenase: TEF_16560.
- Thiosulfate <=> Sulfite. Thiosulfate + Cyanide ion <=> Sulfite + Thiocyanate (R01931, EC 2.8.1.1). Catalysed by thiosulfate/3-mercaptopyruvate sulfurtransferase: TEF_14080, TEF_16430, sseA (TEF_21670).
- Parapyruvate <=> Pyruvate. Parapyruvate <=> 2 Pyruvate (R00008, EC 4.1.3.17). Catalysed by 4-hydroxy-4-methyl-2-oxoglutarate aldolase: TEF_07950.
- D-Glucose 1-phosphate <=> UDP-glucose. UTP + D-Glucose 1-phosphate <=> Diphosphate + UDP-glucose (R00289, EC 2.7.7.9). Catalysed by UTP--glucose-1-phosphate uridylyltransferase: TEF_16290.
- UDP-glucose <=> UDP-glucuronate. UDP-glucose + H2O + 2 NAD+ <=> UDP-glucuronate + 2 NADH + 2 H+ (R00286, EC 1.1.1.22). Catalysed by UDPglucose 6-dehydrogenase: TEF_16285.
- 4-Carboxy-4-hydroxy-2-oxoadipate <=> Pyruvate + Oxaloacetate. 4-Carboxy-4-hydroxy-2-oxoadipate <=> Oxaloacetate + Pyruvate (R00350, EC 4.1.3.17). Catalysed by 4-hydroxy-4-methyl-2-oxoglutarate aldolase: TEF_07950.
- O-Phospho-L-serine <=> L-Serine. O-Phospho-L-serine + H2O <=> L-Serine + Orthophosphate (R00582, EC 3.1.3.3). Catalysed by phosphoserine phosphatase: TEF_01850.
- Ethanol <=> Acetaldehyde. Ethanol + NAD+ <=> Acetaldehyde + NADH + H+ (R00754, EC 1.1.1.1). Catalysed by S-(hydroxymethyl)glutathione dehydrogenase / alcohol dehydrogenase: TEF_01790, TEF_06635; alcohol dehydrogenase, propanol-preferring: TEF_00540, TEF_08170, TEF_15150.
- D-Fructose 1-phosphate <=> Glycerone phosphate. D-Fructose 1-phosphate <=> Glycerone phosphate + D-Glyceraldehyde (R02568, EC 4.1.2.13). Catalysed by fructose-bisphosphate aldolase, class I: TEF_05660.
- D-Glucono-1,5-lactone <=> D-Gluconic acid. D-Glucono-1,5-lactone + H2O <=> D-Gluconic acid (R01519, EC 3.1.1.17). Catalysed by gluconolactonase: TEF_17940, TEF_18810.
- Benzoyl phosphate <=> Benzoate. Benzoyl phosphate + H2O <=> Benzoate + Orthophosphate (R01421, EC 3.6.1.7). Catalysed by acylphosphatase: TEF_05545.
- Delta4-Dafachronic acid <=> (25S)-3-Oxocholest-4-en-26-oyl-CoA. ATP + Delta4-Dafachronic acid + CoA <=> AMP + Diphosphate + (25S)-3-Oxocholest-4-en-26-oyl-CoA (R10770, EC 6.2.1.42). Catalysed by 3-oxocholest-4-en-26-oate---CoA ligase: TEF_02185.
- (25R)-3-Oxocholest-4-en-26-oate <=> (25R)-3-Oxocholest-4-en-26-oyl-CoA. (25R)-3-Oxocholest-4-en-26-oate + ATP + CoA <=> (25R)-3-Oxocholest-4-en-26-oyl-CoA + AMP + Diphosphate (R13461, EC 6.2.1.42). Catalysed by 3-oxocholest-4-en-26-oate---CoA ligase: TEF_02185.
- Pyridoxamine <=> Pyridoxal. Pyridoxamine + H2O + Oxygen <=> Pyridoxal + Ammonia + Hydrogen peroxide (R01710, EC 1.4.3.5). Catalysed by pyridoxamine 5'-phosphate oxidase: TEF_17040.
- Pyridoxine <=> Pyridoxal. Pyridoxine + Oxygen <=> Pyridoxal + Hydrogen peroxide (R01711, EC 1.4.3.5). Catalysed by pyridoxamine 5'-phosphate oxidase: TEF_17040.
- L-Homoserine <=> O-Phospho-L-homoserine. ATP + L-Homoserine <=> ADP + O-Phospho-L-homoserine (R01771, EC 2.7.1.39). Catalysed by homoserine kinase type II: TEF_09420.
- O-Phospho-L-homoserine <=> L-Threonine. O-Phospho-L-homoserine + H2O <=> L-Threonine + Orthophosphate (R01466, EC 4.2.3.1). Catalysed by threonine synthase: TEF_16195.
- L-Threonine <=> Glycine. L-Threonine <=> Glycine + Acetaldehyde (R00751, EC 4.1.2.48). Catalysed by threonine aldolase: TEF_19330.
- L-Homoserine <=> L-Aspartate 4-semialdehyde. L-Homoserine + NAD+ <=> L-Aspartate 4-semialdehyde + NADH + H+ (R01773, EC 1.1.1.3). Catalysed by homoserine dehydrogenase: TEF_12350.
- L-Homoserine <=> L-Aspartate 4-semialdehyde. L-Homoserine + NADP+ <=> L-Aspartate 4-semialdehyde + NADPH + H+ (R01775, EC 1.1.1.3). Catalysed by homoserine dehydrogenase: TEF_12350.
- L-Homoserine <=> O-Succinyl-L-homoserine. Succinyl-CoA + L-Homoserine <=> CoA + O-Succinyl-L-homoserine (R01777, EC 2.3.1.46). Catalysed by homoserine O-succinyltransferase/O-acetyltransferase: TEF_08360.
